Folate metabolism in Klebsiella pneumoniae DMC0526
Subsystem of AGORA2 Klebsiella pneumoniae DMC0526, a genome-scale metabolic model of Klebsiella pneumoniae DMC0526, version 2.01. It holds 29 reactions and 42 genes.
Reactions are grouped by the subsystem they have in other AGORA2 strains.

1. 4-amino-4-deoxychorismate synthase, EC 2.6.1.85
   chorismate + L-glutamine => 4-amino-4-deoxychorismate + L-glutamate  (cytoplasm)
   Genes: 1284796.3.3823_21.peg or 1284796.3.5181_22.peg
   MetaNetX MNXR30623

2. 4-aminobenzoate synthase, EC 4.1.3.38
   4-amino-4-deoxychorismate => 4-Aminobenzoate + H+ + Pyruvate  (cytoplasm)
   Genes: 1284796.3.5356.peg
   MetaNetX MNXR467

3. dihydropteroate synthase, EC 2.5.1.15
   2-Amino-4-hydroxy-6-hydroxymethyl-7,8-dihydropteridine + 4-Aminobenzoate => Dihydropteroate + H2O  (cytoplasm)
   Genes: HK54_RS04200 or WP_002918371.1 or WP_002898157.1
   MetaNetX MNXR1587

4. dihydrofolate synthase, EC 6.3.2.12
   ATP + Dihydropteroate + L-glutamate => ADP + 7,8-Dihydrofolate + H+ + phosphate  (cytoplasm)
   Genes: 1284796.3.3167_11_19.peg
   MetaNetX MNXR32670

5. dihydrofolate reductase, EC 1.5.1.3
   7,8-Dihydrofolate + NADP+ <=> Folate + NADPH  (cytoplasm)
   Genes: HK54_RS0127550 or HK54_RS16570 or HK54_RS0126870 or WP_002894255.1 or WP_002888320.1
   MetaNetX MNXR2269

6. Dihydrofolate Reductase, EC 1.5.1.3
   7,8-Dihydrofolate + H+ + NADPH <=> NADP+ + 5,6,7,8-Tetrahydrofolate  (cytoplasm)
   Genes: 1284796.3.2069_12.peg
   Rhea 15012; KEGG R00939; MetaNetX MNXR97401

7. 5-Formyltetrahydrofolate:L-glutamate N-formiminotransferase
   5-formyltetrahydrofolate(2-) + L-glutamate <=> H+ + N-Formyl-L-glutamate + 5,6,7,8-Tetrahydrofolate  (cytoplasm)
   Genes: HK54_RS12935 or WP_002919147.1

8. TetrahydrofolateL-glutamate gamma-ligase (ADP-forming), EC 6.3.2.17
   ATP + L-glutamate + 5,6,7,8-Tetrahydrofolate => ADP + H+ + phosphate + Tetrahydrofolyl-[Glu](2)  (cytoplasm)
   Genes: 1284796.3.3167_11_19.peg
   MetaNetX MNXR82872

9. Glutamate formiminotransferase (EC 2.1.2.5) @ Glutamate formyltransferase
   5-Formiminotetrahydrofolate + L-glutamate <=> N-Formimidoyl-L-glutamate + H+ + 5,6,7,8-Tetrahydrofolate  (cytoplasm)
   Genes: WP_002919147.1 or HK54_RS12935
   MetaNetX MNXR32839

10. Glycine Cleavage System, EC 2.1.2.10
   Glycine + NAD+ + 5,6,7,8-Tetrahydrofolate => CO2 + 5,10-Methylenetetrahydrofolate + NADH + Ammonium  (cytoplasm)
   Genes: WP_002909092.1 or WP_004151782.1 or HK54_RS21355 or WP_004152007.1
   MetaNetX MNXR83036

11. methylenetetrahydrofolate reductase NADPH2, EC 1.5.1.20
   5-Methyltetrahydrofolate + NADP+ <=> 2 H+ + 5,10-Methylenetetrahydrofolate + NADPH  (cytoplasm)
   Genes: HK54_RS21030 or WP_002882952.1
   MetaNetX MNXR3645

12. Methylenetetrahydrofolate Dehydrogenase (NADP), EC 1.5.1.5
   5,10-Methylenetetrahydrofolate + NADP+ <=> 5,10-Methenyltetrahydrofolate + NADPH  (cytoplasm)
   Genes: HK54_RS15815 and HK54_RS15815
   Rhea 22815; KEGG R01220; MetaNetX MNXR101749

13. aminomethyltransferase
   5-formyltetrahydrofolate(2-) + H+ <=> H2O + 5,10-Methenyltetrahydrofolate  (cytoplasm)
   Genes: HK54_RS21355 or WP_004152007.1
   MetaNetX MNXR2272

14. Methenyltetrahydrofolate Cyclohydrolase, EC 3.5.4.9
   H2O + 5,10-Methenyltetrahydrofolate <=> 10-Formyltetrahydrofolate + H+  (cytoplasm)
   Genes: HK54_RS15815 and HK54_RS15815
   Rhea 23703; KEGG R01655; MetaNetX MNXR101748

15. Folylpolyglutamate Synthetase (10Fthf), EC 6.3.2.17
   10-Formyltetrahydrofolate + ATP + 4 L-glutamate => 10-formyltetrahydrofolate-[Glu](5) + ADP + 3 H2O + H+ + phosphate  (cytoplasm)
   Genes: HK54_RS11145 and HK54_RS11145
   MetaNetX MNXR81305

16. formyltetrahydrofolate deformylase, EC 3.5.1.10
   10-Formyltetrahydrofolate + H2O => Formate + H+ + 5,6,7,8-Tetrahydrofolate  (cytoplasm)
   Genes: HK54_RS0127520 or WP_004151854.1
   MetaNetX MNXR2317

17. rxn03005
   N2-Formyl-N1-(5-phospho-D-ribosyl)glycinamide + 2 H+ + 5,6,7,8-Tetrahydrofolate <=> N1-(5-Phospho-D-ribosyl)glycinamide + H2O + 5,10-Methenyltetrahydrofolate  (cytoplasm)
   Genes: HK54_RS21355 or WP_004152007.1

18. dihydropteroate synthase, EC 2.5.1.15
   2-Amino-4-hydroxy-6-hydroxymethyl-7,8-dihydropteridine diphosphate + 4-Aminobenzoate => Dihydropteroate + Diphosphate  (cytoplasm)
   Genes: 1284796.3.4577.peg
   MetaNetX MNXR69004

19. alkaline phosphatase (Dihydroneopterin), EC 3.1.3.1
   7,8-dihydroneopterin 3-triphosphate(4-) + 3 H2O => Dihydroneopterin + 2 H+ + 3 phosphate  (cytoplasm)
   Genes: HK54_RS15010 or WP_004232385.1 or WP_002904861.1 or WP_002902516.1 or WP_002904854.1
   MetaNetX MNXR603

20. dihydroneopterin aldolase, EC 4.1.2.25
   Dihydroneopterin => 2-Amino-4-hydroxy-6-hydroxymethyl-7,8-dihydropteridine + glycolaldehyde  (cytoplasm)
   Genes: 1284796.3.4445_7.peg
   MetaNetX MNXR1567

21. 2-amino-4-hydroxy-6-hydroxymethyldihydropteridine diphosphokinase, EC 2.7.6.3
   2-Amino-4-hydroxy-6-hydroxymethyl-7,8-dihydropteridine + ATP => 2-Amino-4-hydroxy-6-hydroxymethyl-7,8-dihydropteridine diphosphate + AMP + H+  (cytoplasm)
   Genes: 1284796.3.793.peg
   MetaNetX MNXR55638

22. Meso-diaminopimelate D-dehydrogenase, EC 1.4.1.16
   meso-2,6-Diaminoheptanedioate + H2O + NADP+ <=> H+ + L-2-Amino-6-oxopimelate + NADPH + Ammonium  (cytoplasm)
   Genes: 1284796.3.2500.peg
   MetaNetX MNXR93769

23. Dihydroneopterin triphosphate pyrophosphatase, EC 3.6.1.-
   7,8-dihydroneopterin 3-triphosphate(4-) + H2O => Dihydroneopterin monophosphate + H+ + Diphosphate  (cytoplasm)
   MetaNetX MNXR1717

24. Dihydroneopterin monophosphate dephosphorylase, EC 3.6.1.-
   Dihydroneopterin monophosphate + H2O => Dihydroneopterin + phosphate  (cytoplasm)
   MetaNetX MNXR1716

25. 5-Formethyltetrahydrofolate Cyclo-Ligase, EC 6.3.3.2
   5-formyltetrahydrofolate(2-) + ATP => ADP + 5,10-Methenyltetrahydrofolate + phosphate  (cytoplasm)
   Genes: HK54_RS0126750 or WP_002916490.1 or WP_002905758.1 or WP_002905503.1 or HK54_RS02845
   Rhea 10491; KEGG R02301; MetaNetX MNXR99668

26. GTP 7, 8-8, 9-Dihydrolase, EC 3.5.4.16
   GTP + H2O => Formamidopyrimidine nucleoside triphosphate  (cytoplasm)
   Genes: HK54_RS23945 or WP_002912741.1 or HK54_RS24130
   MetaNetX MNXR2834

27. Formamidopyrimidine Nucleoside Triphosphate 7, 8-8, 9-Dihydrolase, EC 3.5.4.16
   Formamidopyrimidine nucleoside triphosphate + H2O => 2,5-Diaminopyrimidine nucleoside triphosphate + Formate + H+  (cytoplasm)
   Genes: HK54_RS23945 or WP_002912741.1 or HK54_RS24130
   MetaNetX MNXR85297

28. GTP 7, 8-8, 9-Dihydrolase, EC 3.5.4.16
   2,5-Diaminopyrimidine nucleoside triphosphate => 2,5-Diamino-6-(5-triphosphoryl-3,4-trihydroxy-2-oxopentyl)- amino-4-oxopyrimidine  (cytoplasm)
   Genes: HK54_RS23945 or WP_002912741.1 or HK54_RS24130
   MetaNetX MNXR74388

29. 2-Amino-4-Hydroxy-6- (Erythro-1, 2, 3-Trihydroxypropyl) Dihydropteridine Triphosphate 7, 8-8, 9-Dihydrolase, EC 3.5.4.16
   7,8-dihydroneopterin 3-triphosphate(4-) + H2O => 2,5-Diamino-6-(5-triphosphoryl-3,4-trihydroxy-2-oxopentyl)- amino-4-oxopyrimidine  (cytoplasm)
   Genes: HK54_RS23945 or WP_002912741.1 or HK54_RS24130
   MetaNetX MNXR74304

Genes: HK54_RS12935, WP_002919147.1, 1284796.3.5356.peg, 1284796.3.3823_21.peg, 1284796.3.5181_22.peg, HK54_RS15010, WP_004232385.1, WP_002904861.1, WP_002902516.1, WP_002904854.1, 1284796.3.2500.peg, HK54_RS0127550, HK54_RS16570, HK54_RS0126870, WP_002894255.1, WP_002888320.1, 1284796.3.2069_12.peg, 1284796.3.3167_11_19.peg, 1284796.3.4445_7.peg, HK54_RS04200, WP_002918371.1, WP_002898157.1, 1284796.3.4577.peg, HK54_RS21355, WP_004152007.1, HK54_RS11145, HK54_RS0126750, WP_002916490.1, WP_002905758.1, WP_002905503.1, HK54_RS02845, HK54_RS0127520, WP_004151854.1, WP_002909092.1, WP_004151782.1, 1284796.3.793.peg, HK54_RS21030, WP_002882952.1, HK54_RS15815, HK54_RS23945, WP_002912741.1, HK54_RS24130